One subsystem of SRR9220310.asm1 (Gibbons-Lab/2021_microbiome_course_data), a genome-scale metabolic model of an organism or community that the file does not name: 25 reactions and 20 genes.
The model file names no subsystems; reactions are grouped by the subsystem or pathway that their identifiers have in BiGG, VMH, KEGG or MetaCyc, so a group may be only a fragment of its pathway.

reaction | equation | compartment | EC | gene rule | PMID
Aspartate carbamoyltransferase | L-Aspartate + Carbamoyl phosphate -> N-Carbamoyl-L-aspartate + H+ + Phosphate | cytosol | 2.1.3.2 | k141_56_41 or k141_56_46 or k141_56_47 | -
Dihydroorotase | (S)-Dihydroorotate + H2O <-> N-Carbamoyl-L-aspartate + H+ | cytosol | 3.5.2.3 | k141_56_41 or k141_56_42 or k141_56_46 or k141_70_16 | -
CTP synthase (glutamine) | ATP + L-Glutamine + H2O + UTP -> ADP + CTP + L-Glutamate + 2 H+ + Phosphate | cytosol | 6.3.4.2 | k141_84_62 | -
Dihydoorotic acid dehydrogenase (quinone8) | (S)-Dihydroorotate + Ubiquinone-8 -> Orotate + Ubiquinol-8 | cytosol | - | k141_56_44 or (k141_56_44 and k141_56_45) | -
Orotate phosphoribosyltransferase | Orotidine 5'-phosphate + Diphosphate <-> Orotate + 5-Phospho-alpha-D-ribose 1-diphosphate | cytosol | 2.4.2.10 | k141_10_71 or k141_33_56 | -
Glutamine phosphoribosyldiphosphate amidotransferase | L-Glutamine + H2O + 5-Phospho-alpha-D-ribose 1-diphosphate -> L-Glutamate + Diphosphate + 5-Phospho-beta-D-ribosylamine | cytosol | 2.4.2.14 | - | -
Phosphoribosylglycinamide synthase | ATP + Glycine + 5-Phospho-beta-D-ribosylamine <-> ADP + N1-(5-Phospho-D-ribosyl)glycinamide + H+ + Phosphate | cytosol | 6.3.4.13 | - | -
Phosphoribosylglycinamide formyltransferase | 10-Formyltetrahydrofolate + N1-(5-Phospho-D-ribosyl)glycinamide <-> N2-Formyl-N1-(5-phospho-D-ribosyl)glycinamide + H+ + 5,6,7,8-Tetrahydrofolate | cytosol | 2.1.2.2 | - | -
Phosphoribosylaminoimidazolecarboxamide formyltransferase | 10-Formyltetrahydrofolate + 5-Amino-1-(5-Phospho-D-ribosyl)imidazole-4-carboxamide <-> 5-Formamido-1-(5-phospho-D-ribosyl)imidazole-4-carboxamide + 5,6,7,8-Tetrahydrofolate | cytosol | 2.1.2.3 | - | -
IMP cyclohydrolase | H2O + IMP <-> 5-Formamido-1-(5-phospho-D-ribosyl)imidazole-4-carboxamide | cytosol | 2.1.2.3, 3.5.4.10 | - | -
Dihydroorotic acid (menaquinone-8) | (S)-Dihydroorotate + Menaquinone 8 -> Menaquinol 8 + Orotate | cytosol | - | (k141_21_6 and k141_56_45) or (k141_56_44 and k141_56_45) | -
Dihydoorotic acid dehydrogenase  irreversible | (S)-Dihydroorotate + O2 -> Hydrogen peroxide + Orotate | cytosol | 1.3.99.11 | k141_56_45 | -
IMP dehydrogenase | H2O + IMP + Nicotinamide adenine dinucleotide -> H+ + Nicotinamide adenine dinucleotide - reduced + Xanthosine 5'-phosphate | cytosol | 1.1.1.205 | k141_19_20 | -
GMP synthase | ATP + Ammonium + Xanthosine 5'-phosphate -> AMP + GMP + 2 H+ + Diphosphate | cytosol | 6.3.5.2 | k141_17_92 | -
Guanylate kinase  GMPdATP | DATP + GMP <-> DADP + GDP | cytosol | 2.7.4.8 | k141_100_8 | -
GMP synthase | ATP + L-Glutamine + H2O + Xanthosine 5'-phosphate -> AMP + L-Glutamate + GMP + 2 H+ + Diphosphate | cytosol | 6.3.5.2 | k141_17_92 | -
Orotidine-5'-phosphate decarboxylase | H+ + Orotidine 5'-phosphate -> CO2 + UMP | cytosol | 4.1.1.23 | k141_56_43 | -
YUMP synthetase | Alpha-D-Ribose 5-phosphate + Uracil <-> H2O + Pseudouridine 5 phosphate | cytosol | - | k141_31_2 or k141_93_68 or (k141_100_19 and k141_93_4) or (k141_31_2 and k141_50_6) | -
Adenylosuccinate synthase | L-Aspartate + GTP + IMP -> N6-(1,2-Dicarboxyethyl)-AMP + GDP + 2 H+ + Phosphate | cytosol | 6.3.4.4 | - | -
Adenylsuccinate lyase | N6-(1,2-Dicarboxyethyl)-AMP <-> AMP + Fumarate | cytosol | 4.3.2.2 | - | -
Fumarate dependent DHORD | (S)-Dihydroorotate + Fumarate -> Orotate + Succinate | cytosol | 1.3.98.1 | k141_56_45 | -
Adenylosuccinate lyase | (S)-2-[5-Amino-1-(5-phospho-D-ribosyl)imidazole-4-carboxamido]succinate <-> 5-Amino-1-(5-Phospho-D-ribosyl)imidazole-4-carboxamide + Fumarate | cytosol | 4.3.2.2 | - | -
MNXR70450 | H2O + Nicotinamide adenine dinucleotide + Uracil <-> Barbiturate + H+ + Nicotinamide adenine dinucleotide - reduced | cytosol | - | - | -
Phosphoribosylaminoimidazole synthase | ATP + 2-(Formamido)-N1-(5-phospho-D-ribosyl)acetamidine -> ADP + 5-amino-1-(5-phospho-D-ribosyl)imidazole + H+ + Phosphate | cytosol | 6.3.3.1 | - | -
Phosphoribosylaminoimidazolesuccinocarboxamide synthase | 5-amino-1-(5-phospho-D-ribosyl)imidazole-4-carboxylate + L-Aspartate + ATP -> (S)-2-[5-Amino-1-(5-phospho-D-ribosyl)imidazole-4-carboxamido]succinate + ADP + H+ + Phosphate | cytosol | 6.3.2.6 | - | -

Subsystem: Purine and Pyrimidine Biosynthesis